Cardiolipin Biosynthesis CL(18:1(9Z)/20:5(5Z,8Z,11Z,14Z,17Z)/22:5(7Z,10Z,13Z,16Z,19Z)/18:2(9Z,12Z)) (SMP0215888, PW217581)

Organism: Homo sapiens
Category: Metabolite Pathway / Metabolic

Reactions among these elements:
1. Dihydroxyacetone phosphate + NADH => Glycerol 3-phosphate + NAD; enzyme: Glycerol-3-phosphate dehydrogenase [NAD(+)], cytoplasmic (GPD1)
2. CDP-DG(18:1(9Z)/20:5(5Z,8Z,11Z,14Z,17Z)) + Glycerol 3-phosphate => PGP(18:1(9Z)/20:5(5Z,8Z,11Z,14Z,17Z)) + Cytidine monophosphate; enzyme: CDP-diacylglycerol--glycerol-3-phosphate 3-phosphatidyltransferase, mitochondrial
3. Oleoyl-CoA + Glycerol 3-phosphate => Coenzyme A + LysoPA(18:1(9Z)/0:0); enzyme: Glycerol-3-phosphate acyltransferase (GPAM), glycerol-3-phosphate acyltransferase
4. LysoPA(18:1(9Z)/0:0) + Eicosapentaenoyl-CoA => Coenzyme A + PA(18:1(9Z)/20:5(5Z,8Z,11Z,14Z,17Z)); enzyme: 1-Acyl-sn-glycerol-3-phosphate acyltransferase epsilon

Proteins:
Glycerol-3-phosphate dehydrogenase [NAD(+)], cytoplasmic (GPD1, P21695); 1-Acyl-sn-glycerol-3-phosphate acyltransferase epsilon (AGPAT5, Q9NUQ2); Phosphatidate cytidylyltransferase 2 (CDS2, O95674); CDP-diacylglycerol--glycerol-3-phosphate 3-phosphatidyltransferase, mitochondrial (PGS1, Q32NB8); Phosphatidylglycerophosphatase and protein-tyrosine phosphatase 1 (PTPMT1, Q8WUK0); Cardiolipin synthase (CRLS1, Q9UJA2); Glycerol-3-phosphate acyltransferase

Genes in the diagram:
GPAM

Metabolites:
CDP-DG(18:1(9Z)/20:5(5Z,8Z,11Z,14Z,17Z)); CDP-DG(22:5(7Z,10Z,13Z,16Z,19Z)/18:2(9Z,12Z)); Coenzyme A; Cytidine monophosphate; Cytidine triphosphate; Dihydroxyacetone phosphate; Eicosapentaenoyl-CoA; Glycerol 3-phosphate; Hydrogen Ion; LysoPA(18:1(9Z)/0:0); NAD; NADH; Oleoyl-CoA; PA(18:1(9Z)/20:5(5Z,8Z,11Z,14Z,17Z)); PG(16:0/16:0); PGP(18:1(9Z)/20:5(5Z,8Z,11Z,14Z,17Z)); Phosphate; Pyrophosphate; Water

Summary:
Cardiolipin (CL) is an important component of the inner mitochondrial membrane where it constitutes about 20% of the total lipid composition. It is essential for the optimal function of numerous enzymes that are involved in mitochondrial energy metabolism (Wikipedia). Cardiolipin biosynthesis occurs mainly in the mitochondria, but there also exists an alternative synthesis route for CDP-diacylglycerol that takes place in the endoplasmic reticulum. This second route may supplement this pathway. All membrane-localized enzymes are coloured dark green in the image. First, dihydroxyacetone phosphate (or glycerone phosphate) from glycolysis is used by the cytosolic enzyme glycerol-3-phosphate dehydrogenase [NAD(+)] to synthesize sn-glycerol 3-phosphate. Second, the mitochondrial outer membrane enzyme glycerol-3-phosphate acyltransferase esterifies an acyl-group to the sn-1 position of sn-glycerol 3-phosphate to form 1-acyl-sn-glycerol 3-phosphate (lysophosphatidic acid or LPA). Third, the enzyme 1-acyl-sn-glycerol-3-phosphate acyltransferase converts LPA into phosphatidic acid (PA or 1,2-diacyl-sn-glycerol 3-phosphate) by esterifying an acyl-group to the sn-2 position of the glycerol backbone. PA is then transferred to the inner mitochondrial membrane to continue cardiolipin synthesis. Fourth, magnesium-dependent phosphatidate cytidylyltransferase catalyzes the conversion of PA into CDP-diacylglycerol. Fifth, CDP-diacylglycerol--glycerol-3-phosphate 3-phosphatidyltransferase synthesizes phosphatidylglycerophosphate (PGP). Sixth, phosphatidylglycerophosphatase and protein-tyrosine phosphatase dephosphorylates PGP to form phosphatidylglycerol (PG). Last, cardiolipin synthase catalyzes the synthesis of cardiolipin by transferring a phosphatidyl group from a second CDP-diacylglycerol to PG. It requires a divalent metal cation cofactor.

References:
PMID 16678169, PMID 21173190, PMID 22409430, PMID 18238778, PMID 24549054, PMID 7772607, PMID 14702039, PMID 17974005